Reactions with no subsystem in Ruminococcus champanellensis 18P13 = JCM 17042
Subsystem of 213810.4 (emmamglass/ProbioticsAndWomensHealth), a genome-scale metabolic model of Ruminococcus champanellensis 18P13 = JCM 17042. It holds 81 reactions and 110 genes.
Identifiers like rch:RUM_23680 are KEGG genes, often of other species, which seem to stand in for this genome's matching genes.

1. Purine-Nucleoside:Phosphate Ribosyltransferase, EC 2.4.2.1
   Purine + Ribose 1-phosphate → Phosphate + Nebularine  (cytosol)
   Genes: rch:RUM_23680

2. (FeFe)-hydrogenase, EC 1.12.7.2, 1.12.99.-
   2 Reducedferredoxin + 2 H+ ⇌ 2 Oxidizedferredoxin + H2  (cytosol)
   Genes: ctc:CTC_02417 or rch:RUM_10990 or nth:Nther_0884 or hor:Hore_02090 or dwd:DSCW_39420

3. 2-oxoglutarate synthase, EC 1.2.7.3
   Succinyl-CoA + CO2 + H+ + Reducedferredoxin ⇌ CoA + 2-Oxoglutarate + Oxidizedferredoxin  (cytosol)
   Genes: cex:CSE_15800 or rch:RUM_20970 or rch:RUM_20980 or plut:EI981_17405 or esr:ES1_11220 or rch:RUM_21000

4. rxn41598_c, EC 1.18.6.2
   12 Reduced-ferredoxins + 40 H2O + 40 ATP + N2 ⇌ 12 Oxidized-ferredoxins + 40 ADP + 40 Phosphate + 2 NH3 + 26 H+ + 3 H2  (cytosol)

5. O3-Acetyl-L-serine acetate-lyase (adding hydrogen sulfide), EC 2.5.1.47, 2.5.1.49
   H2S2O3 + O-Acetyl-L-serine + trdrd ⇌ Acetate + Sulfite + L-Cysteine + trdox + H+  (cytosol)
   Genes: rch:RUM_07270 or rch:RUM_07500 or rch:RUM_21220 or rch:RUM_08320

6. Hydrogen Sulfide Nadp Oxidoreductase
   3 H2O + NADP + H2S ⇌ NADPH + 5 H+ + Sulfite  (cytosol)
   Genes: dpg:DESPIGER_1696 or tfr:BR63_02795 or rpc:RPC_0660

7. O-Succinylhomoserine (Thiol)-Lyase, EC 2.5.1.48
   L-Cysteine + O-Succinyl-L-homoserine → Cystathionine + Succinate + H+  (cytosol)
   Genes: mhas:MHAS_03243

8. Protein biosynthesis
   0.5 L-Alanine + 0.25 L-Arginine + 0.5 L-Asparagine + 0.5 L-Aspartate + 0.05 L-Cysteine + 0.25 L-Glutamine + 0.5 L-Glutamate + 0.5 Glycine + 0.05 L-Histidine + 0.5 L-Isoleucine + 0.5 L-Leucine + 0.5 L-Lysine + 0.25 L-Methionine + 0.5 L-Phenylalanine + 0.25 L-Proline + 0.5 L-Serine + 0.5 L-Threonine + 0.05 L-Tryptophan + 0.25 L-Tyrosine + 0.5 L-Valine + H2O + 20 ATP → Protein biosynthesis + 20 ADP + 20 Phosphate  (cytosol)

9. Biomass Reaction
   0.4 Protein biosynthesis + 0.15 RNA transcription + 0.05 DNA replication + 0.05 Lipid + 0.2 Cofactor Pool + 20 H2O + 20 ATP → Biomass + 20 ADP + 20 Phosphate  (cytosol)

10. Monocarboxylic acid amide amidohydrolase, EC 3.5.1.4
   Monocarboxylic acid amide + H2O ⇌ Carboxylic acid + NH3  (cytosol)
   Genes: lagg:B0E33_10030

11. ATP:adenylylsulfate 3'-phosphotransferase, EC 2.7.1.25
   Adenylylselenate + ATP ⇌ 3'-Phosphoadenylylselenate + ADP + H+  (cytosol)
   Genes: brk:CWS35_01960 or bob:GN304_01215 or mmc:Mmcs_0387 or nio:NITINOP_1277 or ctyk:CTK_C12920

12. Pled, EC 2.7.7.65
   2 GTP ⇌ 2 PPi + 2 H+ + cdiGMP  (cytosol)
   Genes: dei:C4375_17490 or kst:KSMBR1_1896 or dou:BMF77_00521 or llu:AKJ09_09510 or niy:FQ775_20595 or ppsc:EHS13_33865 or jab:VN23_20610 or gtl:EP073_01985 or ddf:DEFDS_0225 or dao:Desac_1272 or dal:Dalk_2974 or gur:Gura_3901 or pht:BLM14_10260 or des:DSOUD_1479 or ccro:CMC5_056960 or mzi:HWN40_06070 or amr:AM1_C0365

13. Phosphodiesterase (Misleading), EC 3.1.4.52
   cdiGMP + H2O ⇌ 5'-Phosphoguanylyl(3'->5')guanosine + H+  (cytosol)
   Genes: kre:GWK63_07330 or enf:AKI40_0896 or boj:CBF45_09190

14. Cyanoglycoside glucohydrolase, EC 3.2.1.21
   Cyanoglycoside + H2O ⇌ Cyanohydrin + D-Glucose  (cytosol)
   Genes: now:GBF35_11770 or rch:RUM_19200 or pfla:Pflav_048140 or rch:RUM_10120

15. B-Galactosidase, EC 3.2.1.108, 3.2.1.23
   D-Glucose + Galactose → LACT + H2O  (cytosol)
   Genes: lrs:PX52LOC_03356 or marf:CJ739_723

16. N-Acetylmuramoyl-Ala amidohydrolase, EC 3.5.1.28
   N-Acetylmuramoyl-Ala + H2O ⇌ N-Acetyl-D-muramoate + L-Alanine  (cytosol)
   Genes: rch:RUM_11340 or sip:N597_08645 or lagl:BEN83_03485 or ibu:IB211_01472c or mfun:GXM21_11215 or rub:GBA63_05340 or eat:EAT1b_2208 or mpro:BJP34_26000 or toc:Toce_1387 or lbo:LBWT_17840 or kzo:NCTC404_02059 or ssa:SSA_0860 or cfm:BJL90_03590 or rch:RUM_21670

17. dTDPglucose 4-epimerase, EC 5.1.3.2
   dTDPglucose ⇌ dTDP-galactose  (cytosol)
   Genes: sva:SVA_1362 or ral:Rumal_1245 or rch:RUM_23990

18. (S)-2-Aceto-2-hydroxybutanoate pyruvate-lyase (carboxylating), EC 2.2.1.6
   2-Oxobutyrate + 2-Hydroxyethyl-ThPP ⇌ 2-Aceto-2-hydroxybutanoate + TPP  (cytosol)
   Genes: rch:RUM_03510 or tmz:Tmz1t_2774 or rch:RUM_03500

19. (S)-2-Acetolactate pyruvate-lyase (carboxylating), EC 2.2.1.6
   2-Hydroxyethyl-ThPP + Pyruvate ⇌ TPP + (2S)-2-hydroxy-2-methyl-3-oxobutanoate  (cytosol)
   Genes: rch:RUM_03510 or tmz:Tmz1t_2774 or rch:RUM_03500

20. 2-Acetolactate pyruvate-lyase (carboxylating), EC 2.2.1.6
   Pyruvate + 2-Hydroxyethyl-ThPP ⇌ TPP + ALCTT  (cytosol)
   Genes: rch:RUM_03510 or tmz:Tmz1t_2774 or rch:RUM_03500

21. Lumped Isoleucine Synthesis, EC 1.1.1.86, 4.2.1.9
   NADPH + H+ + 2-Aceto-2-hydroxybutanoate ⇌ H2O + NADP + 3MOP  (cytosol)

22. 3'(2'),5'-BISPHOSPHATE-NUCLEOTIDASE-RXN, EC 3.1.3.7
   Adenosine 3-5-bisphosphate + H2O → Phosphate + AMP  (cytosol)
   Genes: rch:RUM_04390 or rch:RUM_16010 or tbz:BK011_10425 or dal:Dalk_2742 or capr:EQM14_15915 or brw:GOP56_11460

23. Melibiose Galactohydrolase (Glc-A)
   H2O + Melibiose ⇌ Galactose + ALPHA-D-GLUCOSE  (cytosol)
   Genes: rch:RUM_03230 or vhl:BME96_15605 or rch:RUM_10930

24. 4-O-beta-D-mannopyranosyl-D-glucopyranose:phosphate alpha-D-mannosyltransferase, EC 2.4.1.281
   D-Mannose1-phosphate + ALPHA-D-GLUCOSE → (Glc)1 (Man)1 + Phosphate  (cytosol)
   Genes: vfu:vfu_B00532

25. tRNA-guanine:queuine tRNA-ribosyltransferase, EC 2.4.2.29
   Base Q + tRNA guanine ⇌ tRNA queuine + Guanine  (cytosol)
   Genes: psf:PSE_3210 or rch:RUM_20450

26. Udp-N-Acetyl-D-Galactosamine:D-Glucuronyl-N-Acetyl-1,3-Beta-D-Galactosaminylproteoglycan Beta-1,4-N-Acetylgalactosaminyltransferase, EC 2.4.1.175
   D-Glucuronyl-N-acetyl-1,3-beta-D-galactosaminylproteoglycan + UDP-N-acetyl-D-galactosamine ⇌ N-Acetyl-beta-D-galactosaminyl-1,4-beta-D-glucuronyl-N-acetyl-1,3- beta-D-galactosaminylproteoglycan + UDP  (cytosol)
   Genes: ag:BAC00523

27. Cellobiose 2-epimerase, EC 5.1.3.11
   beta-Cellobiose ⇌ D-Glucosyl-D-mannose  (cytosol)
   Genes: rch:RUM_08680

28. Dolichyl-phosphate-D-mannose:protein O-D-mannosyltransferase, EC 2.4.1.109
   Protein serine + Dolichyl phosphate D-mannose ⇌ O-D-Mannosylprotein + H+ + Dolichyl phosphate  (cytosol)
   Genes: pyg:AWM70_22385

29. Fructokinase, EC 2.7.1.1, 2.7.1.4
   ATP + D-Fructose ⇌ ADP + H+ + D-fructose-6-phosphate  (cytosol)
   Genes: rum:CK1_23460 or rch:RUM_01200

30. ATP:N-acetyl-D-glucosamine 1-phosphotransferase, EC 2.7.1.162
   ATP + N-Acetyl-beta-D-glucosamine ⇌ ADP + H+ + 2-acetamido-2-deoxy-1-O-phosphonato-alpha-D-glucopyranose  (cytosol)
   Genes: aak:AA2016_0761 or mro:MROS_1678

31. N,N'-diacetylchitobiose:phosphate N-acetyl-D-glucosaminyltransferase, EC 2.4.1.280
   2-acetamido-2-deoxy-1-O-phosphonato-alpha-D-glucopyranose + N-Acetyl-beta-D-glucosamine → Phosphate + Chitobiose  (cytosol)
   Genes: rch:RUM_22380

32. Atp:L-Selenomethione S-Adenosyltransferase, EC 2.5.1.6
   H2O + ATP + Selenomethionine ⇌ Se-Adenosylselenomethionine + Phosphate + PPi + H+  (cytosol)
   Genes: rch:RUM_13120

33. Udp Glucose Nad 6 Oxidoreductase
   H2O + NAD + UDP-glucose → NADH + 4 H+ + UDPglucuronate  (cytosol)
   Genes: rch:RUM_09620

34. Alpha-D-Glucuronate:N-Acetyl-Beta-D-Galactosaminyl-(1->4)-Beta-D-Glucuronosyl-Proteoglycan 3-Beta-Glucuronosyltransferase, EC 2.4.1.226
   N-Acetyl-beta-D-galactosaminyl-(1->4)-beta-D- glucuronosylproteoglycan + UDPglucuronate ⇌ beta-D-Glucuronosyl-(1->3)-N-acetyl-beta-D-galactosaminyl-(1->4)- beta-D-glucuronosylproteoglycan + UDP  (cytosol)
   Genes: ag:BAC00523

35. NADH:(quinone-acceptor) oxidoreductase, EC 1.6.5.2
   Vitamin K + NADH + H+ ⇌ Reduced Vitamin K + NAD  (cytosol)
   Genes: bbp:BBPR_1114 or nth:Nther_0880 or dat:HRM2_16600

36. Nicotinate Nucleotide Pyrophosphate Phosphoribosyltransferase Carboxylating
   H+ + 5 PRPP + 3 Quinolinate → 13 CO + 6 PPi + 3 Nicotinate ribonucleotide  (cytosol)
   Genes: rch:RUM_07150

37. [enzyme]-S-sulfanylcysteine:tRNA-uridine sulfurtransferase(ATP-hydrolysing), EC 2.8.1.4
   tRNA uridine + C15812 + ATP ⇌ tRNA containing s2U + C15811 + PPi + AMP  (cytosol)
   Genes: rxy:Rxyl_1354 or rch:RUM_22980

38. Histidinol dehydrogenase, EC 1.1.1.23
   H2O + 2 NAD + L-Histidinol ⇌ 2 NADH + 3 H+ + L-Histidine  (cytosol)
   Genes: rch:RUM_19690

39. CTP:tRNA cytidylyltransferase, EC 2.7.7.72
   tRNA with a 3' cytidine + CTP ⇌ tRNA with a 3' CC + PPi + H+  (cytosol)
   Genes: rch:RUM_04930

40. ATP:tRNA adenylyltransferase, EC 2.7.7.72
   tRNA with a 3' CC + ATP ⇌ tRNA with a 3' CCA end + PPi + H+  (cytosol)
   Genes: rch:RUM_04930

41. Plastoquinol:oxidized-plastocyanin oxidoreductase, EC 1.10.9.1
   Plastoquinol-9 + 2 Oxidized plastocyanin ⇌ Plastoquinone A + 2 Reduced plastocyanin + 2 H+  (cytosol)
   Genes: ddh:Desde_0182

42. Plastoquinol:oxidized-plastocyanin oxidoreductase, EC 1.10.9.1
   Plastoquinol-1 + 2 Oxidized plastocyanin ⇌ Plastoquinone-1 + 2 H+ + 2 Reduced plastocyanin  (cytosol)
   Genes: ddh:Desde_0182

43. 3-Methyl-2-Oxobutanoate:Lipoamide Oxidoreductase(Decarboxylating And Acceptor-2-Methylpropanoylating), EC 1.2.4.4
   Lipoamide + H+ + 3-Methyl-2-oxobutanoate → S-(2-Methylpropionyl)-dihydrolipoamide + CO2  (cytosol)
   Genes: phm:PSMK_10410

44. 2-oxoisovalerate dehydrogenase, putative / 3-methyl-2-oxobutanoate dehydrogenase, putative / branched-chain alpha-keto acid dehydrogenase E1 alpha subunit, putative, EC 1.2.4.4
   2-Oxo-3-methylvalerate + H+ + Lipoamide ⇌ S-(2-Methylbutanoyl)-dihydrolipoamide + CO2  (cytosol)
   Genes: phm:PSMK_10410

45. rxn02425
   L-methylmalonyl-CoA + H2O → Methylmalonate + CoA + H+  (cytosol)
   Genes: spot:G6548_17045

46. Aconitate Hydratase, Glyoxysome, EC 4.2.1.3
   Citrate ⇌ Isocitrate  (cytosol)
   Genes: rch:RUM_21050

47. UDP-glucose:ditrans,octacis-undecaprenyl-phosphate glucose phosphotransferase, EC 2.7.8.31
   (2Z,6Z,10Z,14Z,18Z,22Z,26Z,30Z,34E,38E)-3,7,11,15,19,23,27,31,35,39,43-undecamethyltetratetraconta-2,6,10,14,18,22,26,30,34,38,42-undecaen-1-yl phosphate + UDP-glucose ⇌ alpha-D-Glucopyranosyl-diphospho-ditrans,octacis-undecaprenol + UMP  (cytosol)
   Genes: pbor:BSF38_00473

48. diacylglycerol kinase (n-C14:0), EC 2.7.1.107
   1,2-Diacyl-sn-glycerol ditetradecanoyl + ATP ⇌ 1,2-ditetradecanoyl-sn-glycerol 3-phosphate + ADP  (cytosol)

49. CDP-Diacylglycerol pyrophostatase (n-C14:0), EC 3.6.1.26
   CDP-1,2-ditetradecanoylglycerol + H2O ⇌ CMP + H+ + 1,2-ditetradecanoyl-sn-glycerol 3-phosphate  (cytosol)

50. myristoyl-1-acylglycerol-3-phosphate O-acyltransferase, EC 2.3.1.51
   1-tetradecanoyl-sn-glycerol 3-phosphate + H+ + Myristoyl-CoA ⇌ CoA + 1,2-ditetradecanoyl-sn-glycerol 3-phosphate  (cytosol)

51. Sodium Pump, EC 3.6.3.9, 7.2.2.l
   2 K+ [extracellular] + 3 Na+ [extracellular] + H2O [extracellular] + ATP [cytosol] ⇌ 2 K+ [cytosol] + 3 Na+ [cytosol] + ADP [cytosol] + Phosphate [cytosol] + H+ [cytosol]

52. Myristicoyl-CoA desaturase (n-C14:0CoA -> n-C14:1CoA)
   Myristoyl-CoA + NADPH + O2 + 2 H+ ⇌ Tetradecenoyl-CoA + 2 H2O + NADP  (cytosol)

53. fatty acid oxidation (double bonds on even num. carbon), peroxisomal
   6 H2O + 6 NAD + NADPH + 6 O2 + 6 CoA + Tetradecenoyl-CoA ⇌ 6 NADH + NADP + 7 Acetyl-CoA + 6 H2O2 + 6 H+  (cytosol)

54. Acetyl-Coa Carboxylase (Biotin-Dependent), EC 6.4.1.2
   Carboxybiotin-carboxyl-carrier protein + Acetyl-CoA ⇌ Holo-[carboxylase] + Malonyl-CoA  (cytosol)
   Genes: rch:RUM_23520 or rch:RUM_23510

55. biotin carboxylase, EC 6.3.4.14
   ATP + H2CO3 + Holo-[carboxylase] ⇌ ADP + Phosphate + H+ + Carboxybiotin-carboxyl-carrier protein  (cytosol)
   Genes: rch:RUM_23530

56. Fatty acid oxidation (octadecenoate)
   8 H2O + ATP + 8 NAD + 9 CoA + 7 FAD + octadecenoate ⇌ 8 NADH + PPi + AMP + 9 Acetyl-CoA + 9 H+ + 7 FADH2  (cytosol)

57. Fatty acid oxidation (double bond on even num. carbon), peroxisomal
   8 H2O + 8 NAD + NADPH + 8 O2 + 8 CoA + Octadecenoyl-CoA ⇌ 8 NADH + NADP + 9 Acetyl-CoA + 8 H2O2 + 8 H+  (cytosol)

58. FA_Synth
   H2O + 7 ATP + 14 NADPH + 8 Acetyl-CoA + 6 H+ → 14 NADP + 7 ADP + 7 Phosphate + 8 CoA + Palmitate  (cytosol)

59. Lysophospholipase L2 (2-acylglycerophosphotidate, n-C16:0), EC 3.1.1.5
   2-hexadecanoyl-sn-glycerol 3-phosphate + H2O ⇌ 2 H+ + Glycerol-3-phosphate + Palmitate  (cytosol)

60. Phosphatidylglycerol synthase (n-C16:0), EC 2.7.8.5
   CDP-1,2-dihexadecanoylglycerol + Glycerol-3-phosphate ⇌ Phosphatidylglycerophosphate dihexadecanoyl + CMP  (cytosol)

61. Lipid composition
   0.005 Phosphatidylglycerophosphate ditetradecanoyl + 0.005 Phosphatidylglycerol dioctadecanoyl + 0.005 Diglucosyl-1,2 dimyristoylglycerol + 0.005 Monoglucosyl-1,2 dimyristoylglycerol + 0.005 Phosphatidylglycerophosphate dihexadecanoyl + 0.005 Diglucosyl-1,2 dipalmitoylglycerol + 0.005 Monoglucosyl-1,2 dipalmitoylglycerol → Lipid  (cytosol)

62. Phosphatidylglycerol synthase (n-C14:0), EC 2.7.8.5
   Glycerol-3-phosphate + CDP-1,2-ditetradecanoylglycerol ⇌ CMP + Phosphatidylglycerophosphate ditetradecanoyl  (cytosol)

63. myristoyl-glycerol-3-phosphate O-acyltransferase, EC 2.3.1.15
   Glycerol-3-phosphate + Myristoyl-CoA ⇌ CoA + 1-tetradecanoyl-sn-glycerol 3-phosphate  (cytosol)

64. Phospholipase A1 (phosphatidate, n-C16:0) (periplasm), EC 3.1.1.32
   H2O + 1,2-dihexadecanoyl-sn-glycerol 3-phosphate ⇌ H+ + Palmitate + 2-hexadecanoyl-sn-glycerol 3-phosphate  (cytosol)

65. Cofactor Pool
   0.005 BIOT + 0.005 PAN + 0.005 Pyridoxol + 0.005 Folate + 0.005 Nicotinamide + 0.005 ABEE + 0.005 Riboflavin + 0.005 Thiamin + 0.005 Co2+ + 0.005 Mn2+ + 0.005 Mg + 0.005 Na+ + 0.005 Ca2+ + 0.005 Fe2+ + 0.005 K+ + 0.005 Cl- + 0.005 Acetyl-CoA + 0.0005 CoA + 0.0005 FAD + 0.005 NAD + 0.005 NADH + 0.005 NADP + 0.005 NADPH + 0.005 ATP + 0.005 ADP + 0.5 Phosphate + 0.005 PPi + 0.005 GTP + 0.005 GDP → Cofactor Pool  (cytosol)

66. palmitoyl-UDP-glucosyltransferase (monoglucosyl)
   1,2-Diacyl-sn-glycerol dihexadecanoyl + UDP-glucose ⇌ Monoglucosyl-1,2 dipalmitoylglycerol + UDP  (cytosol)

67. palmitoyl-UDP-glucosyltransferase (diglucosyl)
   UDP-glucose + Monoglucosyl-1,2 dipalmitoylglycerol ⇌ Diglucosyl-1,2 dipalmitoylglycerol + UDP  (cytosol)

68. diacylglycerol kinase (n-C16:0), EC 2.7.1.107
   ATP + 1,2-Diacyl-sn-glycerol dihexadecanoyl ⇌ 1,2-dihexadecanoyl-sn-glycerol 3-phosphate + ADP  (cytosol)

69. CDP-Diacylglycerol pyrophostatase (n-C16:0), EC 3.6.1.26
   CDP-1,2-dihexadecanoylglycerol + H2O ⇌ CMP + H+ + 1,2-dihexadecanoyl-sn-glycerol 3-phosphate  (cytosol)

70. protoporphyrinogen oxidase anaerobic
   ProtoporphyrinogenIX ⇌ 6 H+ + Protoporphyrin  (cytosol)

71. Hydrogen selenide:NADP+ oxidoreductase, EC 1.8.1.2
   3 H2O + 3 NADPH + Selenide ⇌ 3 NADP + 10 H+ + Selenite  (cytosol)

72. para-aminobenzoate synthetase component II
   L-Glutamine + Chorismate → Pyruvate + L-Glutamate + H+ + ABEE  (cytosol)

73. DNA replication
   dATP + 0.5 dCTP + TTP + 0.5 dGTP + 4 ATP + H2O → DNA replication + 4 ADP + 4 Phosphate + PPi  (cytosol)

74. RNA transcription
   0.5 CTP + 0.5 UTP + 2 ATP + 0.5 GTP + H2O → RNA transcription + 2 ADP + 2 Phosphate + PPi  (cytosol)

75. stearoyl-CoA desaturase (n-C18:0CoA -> n-C18:1CoA)
   strcoa + NADPH + O2 + 2 H+ ⇌ Octadecenoyl-CoA + 2 H2O + NADP  (cytosol)

76. fatty-acid-CoA thioesterase (octadecenoate)
   Octadecenoyl-CoA + H2O ⇌ octadecenoate + CoA + 2 H+  (cytosol)

77. stearoyl-1-acylglycerol-3-phosphate O-acyltransferase, EC 2.3.1.51
   1-octadecanoyl-sn-glycerol 3-phosphate + H+ + strcoa ⇌ 1,2-dioctadecanoyl-sn-glycerol 3-phosphate + CoA  (cytosol)

78. cardiolipin hydrolase (periplasm, n-C18:0)
   cardiolipin tetraoctadecanoyl + H2O ⇌ 1,2-dioctadecanoyl-sn-glycerol 3-phosphate + Phosphatidylglycerol dioctadecanoyl  (cytosol)

79. cardiolipin synthase (periplasmic, n-C18:0)
   2 Phosphatidylglycerol dioctadecanoyl ⇌ Glycerol + cardiolipin tetraoctadecanoyl  (cytosol)

80. myristoyl-UDP-glucosyltransferase (monoglucosyl)
   UDP-glucose + 1,2-Diacyl-sn-glycerol ditetradecanoyl ⇌ UDP + Monoglucosyl-1,2 dimyristoylglycerol  (cytosol)

81. myristoyl-UDP-glucosyltransferase (diglucosyl)
   UDP-glucose + Monoglucosyl-1,2 dimyristoylglycerol ⇌ UDP + Diglucosyl-1,2 dimyristoylglycerol  (cytosol)

Genes: rch:RUM_23680, ctc:CTC_02417, rch:RUM_10990, nth:Nther_0884, hor:Hore_02090, dwd:DSCW_39420, rch:RUM_07270, rch:RUM_07500, rch:RUM_21220, rch:RUM_08320, kre:GWK63_07330, enf:AKI40_0896, boj:CBF45_09190, lagg:B0E33_10030, cex:CSE_15800, rch:RUM_20970, rch:RUM_20980, plut:EI981_17405, esr:ES1_11220, rch:RUM_21000, brk:CWS35_01960, bob:GN304_01215, mmc:Mmcs_0387, nio:NITINOP_1277, ctyk:CTK_C12920, dei:C4375_17490, kst:KSMBR1_1896, dou:BMF77_00521, llu:AKJ09_09510, niy:FQ775_20595, ppsc:EHS13_33865, jab:VN23_20610, gtl:EP073_01985, ddf:DEFDS_0225, dao:Desac_1272, dal:Dalk_2974, gur:Gura_3901, pht:BLM14_10260, des:DSOUD_1479, ccro:CMC5_056960, mzi:HWN40_06070, amr:AM1_C0365, now:GBF35_11770, rch:RUM_19200, pfla:Pflav_048140, rch:RUM_10120, rch:RUM_11340, sip:N597_08645, lagl:BEN83_03485, ibu:IB211_01472c, mfun:GXM21_11215, rub:GBA63_05340, eat:EAT1b_2208, mpro:BJP34_26000, toc:Toce_1387, lbo:LBWT_17840, kzo:NCTC404_02059, ssa:SSA_0860, cfm:BJL90_03590, rch:RUM_21670, sva:SVA_1362, ral:Rumal_1245, rch:RUM_23990, rch:RUM_03510, tmz:Tmz1t_2774, rch:RUM_03500, rch:RUM_04390, rch:RUM_16010, tbz:BK011_10425, dal:Dalk_2742, capr:EQM14_15915, brw:GOP56_11460, rch:RUM_03230, vhl:BME96_15605, rch:RUM_10930, psf:PSE_3210, rch:RUM_20450, ag:BAC00523, rch:RUM_08680, pyg:AWM70_22385, rch:RUM_22380, rum:CK1_23460, rch:RUM_01200, aak:AA2016_0761, mro:MROS_1678, dpg:DESPIGER_1696, tfr:BR63_02795, rpc:RPC_0660, rch:RUM_13120, lrs:PX52LOC_03356, marf:CJ739_723, rch:RUM_23520, rch:RUM_23510, rch:RUM_09620, bbp:BBPR_1114, nth:Nther_0880, dat:HRM2_16600, rch:RUM_07150, rxy:Rxyl_1354, rch:RUM_22980, rch:RUM_19690, mhas:MHAS_03243, rch:RUM_04930, vfu:vfu_B00532, ddh:Desde_0182, phm:PSMK_10410, rch:RUM_23530, spot:G6548_17045, rch:RUM_21050, pbor:BSF38_00473